Cardiolipin Biosynthesis CL(i-13:0/i-12:0/i-21:0/a-25:0) (SMP0057158, PW058079)

Organism: Homo sapiens
Category: Disease

Reactions and transport:
1. NADH + Dihydroxyacetone phosphate + Hydrogen Ion => NAD + Glycerol 3-phosphate; catalyst: Glycerol-3-phosphate dehydrogenase [NAD(+)], cytoplasmic (GPD1)
2. Isotridecanoyl-CoA + Glycerol 3-phosphate => Coenzyme A + LPA(i-13:0/0:0); catalyst: Glycerol-3-phosphate acyltransferase 1, mitochondrial (GPAM)
3. LPA(i-13:0/0:0) + Isododecanoyl-CoA => Coenzyme A + PA(i-13:0/i-12:0); catalyst: 1-acyl-sn-glycerol-3-phosphate acyltransferase epsilon (AGPAT5)
4. Cytidine triphosphate + PA(i-13:0/i-12:0) => CDP-DG(i-13:0/i-12:0) + Pyrophosphate; catalyst: Phosphatidate cytidylyltransferase 2 (CDS2); EC 2.7.7.41
5. CDP-DG(i-13:0/i-12:0) + Glycerol 3-phosphate => Cytidine monophosphate + PGP(i-13:0/i-12:0); catalyst: CDP-diacylglycerol--glycerol-3-phosphate 3-phosphatidyltransferase, mitochondrial (PGS1); EC 2.7.8.5
6. Water + PGP(i-13:0/i-12:0) => PG(i-13:0/i-12:0) + Phosphate; catalyst: Phosphatidylglycerophosphatase and protein-tyrosine phosphatase 1 (PTPMT1)
7. CDP-DG(i-21:0/a-25:0) + PG(i-13:0/i-12:0) => Cytidine monophosphate + CL(i-13:0/i-12:0/i-21:0/a-25:0); catalyst: Cardiolipin synthase (CRLS1)

Linked pathways:
Glycolysis via Dihydroxyacetone phosphate

Proteins:
Phosphatidate cytidylyltransferase 2 (CDS2, O95674); Cardiolipin synthase (CRLS1, Q9UJA2); CDP-diacylglycerol--glycerol-3-phosphate 3-phosphatidyltransferase, mitochondrial (PGS1, Q32NB8); Glycerol-3-phosphate acyltransferase 1, mitochondrial (GPAM, Q9HCL2); Glycerol-3-phosphate dehydrogenase [NAD(+)], cytoplasmic (GPD1, P21695); Phosphatidylglycerophosphatase and protein-tyrosine phosphatase 1 (PTPMT1, Q8WUK0); 1-acyl-sn-glycerol-3-phosphate acyltransferase epsilon (AGPAT5, Q9NUQ2)

Metabolites:
CDP-DG(i-13:0/i-12:0); CDP-DG(i-21:0/a-25:0); CL(i-13:0/i-12:0/i-21:0/a-25:0); Coenzyme A; Cytidine monophosphate; Cytidine triphosphate; Dihydroxyacetone phosphate; Glycerol 3-phosphate; Hydrogen Ion; Isododecanoyl-CoA; Isotridecanoyl-CoA; LPA(i-13:0/0:0); NAD; NADH; PA(i-13:0/i-12:0); PG(i-13:0/i-12:0); PGP(i-13:0/i-12:0); Phosphate; Pyrophosphate; Water

Description:
Cardiolipin (CL) is an important component of the inner mitochondrial membrane where it constitutes about 20% of the total lipid composition. It is essential for the optimal function of numerous enzymes that are involved in mitochondrial energy metabolism. (Wikipedia) Cardiolipin biosynthesis occurs mainly in the mitochondria, but there also exists an alternative synthesis route for CDP-diacylglycerol that takes place in the endoplasmic reticulum. This second route may supplement this pathway. All membrane-localized enzymes are coloured dark green in the image. First, dihydroxyacetone phosphate (or glycerone phosphate) from glycolysis is used by the cytosolic enzyme glycerol-3-phosphate dehydrogenase [NAD(+)] to synthesize sn-glycerol 3-phosphate. Second, the mitochondrial outer membrane enzyme glycerol-3-phosphate acyltransferase esterifies an acyl-group to the sn-1 position of sn-glycerol 3-phosphate to form 1-acyl-sn-glycerol 3-phosphate (lysophosphatidic acid or LPA). Third, the enzyme 1-acyl-sn-glycerol-3-phosphate acyltransferase converts LPA into phosphatidic acid (PA or 1,2-diacyl-sn-glycerol 3-phosphate) by esterifying an acyl-group to the sn-2 position of the glycerol backbone. PA is then transferred to the inner mitochondrial membrane to continue cardiolipin synthesis. Fourth, magnesium-dependent phosphatidate cytidylyltransferase catalyzes the conversion of PA into CDP-diacylglycerol. Fifth, CDP-diacylglycerol--glycerol-3-phosphate 3-phosphatidyltransferase synthesizes phosphatidylglycerophosphate (PGP). Sixth, phosphatidylglycerophosphatase and protein-tyrosine phosphatase dephosphorylates PGP to form phosphatidylglycerol (PG). Last, cardiolipin synthase catalyzes the synthesis of cardiolipin by transferring a phosphatidyl group from a second CDP-diacylglycerol to PG. It requires a divalent metal cation cofactor. Newly synthesized cardiolipins undergo remodeling, a process carried out by the enzyme tafazzin. A mutated tafazzin gene disrupts this post-synthetic remodeling and causes Barth syndrome (BTHS), an X-linked human disease (PMID: 16973164). BTHS patients seem to lack acyl specificity and consequently, many potential cardiolipin species can exist (PMID: 16226238).

References:
PMID 16678169, PMID 21173190, PMID 22409430, PMID 18238778, PMID 16460752, PMID 24549054, PMID 7772607, PMID 14702039, PMID 17974005